Fatty acid elongation in Streptococcus gordonii
Subsystem of 1302.83 (emmamglass/Bacterial_Pathogens_GENRE_Database), a genome-scale metabolic model of Streptococcus gordonii. It holds 7 reactions and 1 gene.
The model file names no subsystems; reactions are grouped by the subsystem or pathway that their identifiers have in BiGG, VMH, KEGG or MetaCyc, so a group may be only a fragment of its pathway.
Gene identifiers with a prefix, such as dex:HWD60_13890, appear to be sequence matches in KEGG and can belong to other species.

1. Enoyl-Coa Hydratase (C8:0) (rxn34729_c), EC 4.2.1.17, 4.2.1.74
   (S)-Hydroxyoctanoyl-CoA ⇌ (2E)-Octenoyl-CoA + H2O  (cytosol)
   Genes: dex:HWD60_13890

2. Enoyl-Coa Hydratase (C6:0) (rxn34728_c), EC 4.2.1.-, 4.2.1.17, 4.2.1.74
   (S)-Hydroxyhexanoyl-CoA ⇌ (2E)-Hexenoyl-CoA + H2O  (cytosol)
   Genes: dex:HWD60_13890

3. Enoyl-Coa Hydratase (C14:0) (rxn34732_c), EC 4.2.1.17, 4.2.1.74
   (S)-3-Hydroxytetradecanoyl-CoA ⇌ (2E)-Tetradecenoyl-CoA + H2O  (cytosol)
   Genes: dex:HWD60_13890

4. Enoyl-Coa Hydratase (C12:0) (rxn34731_c), EC 4.2.1.17, 4.2.1.74
   (S)-3-Hydroxydodecanoyl-CoA ⇌ (2E)-Dodecenoyl-CoA + H2O  (cytosol)
   Genes: dex:HWD60_13890

5. Enoyl-Coa Hydratase (C10:0) (rxn34730_c), EC 4.2.1.17, 4.2.1.74
   (S)-Hydroxydecanoyl-CoA ⇌ (2E)-Decenoyl-CoA + H2O  (cytosol)
   Genes: dex:HWD60_13890

6. (3S)-3-Hydroxyacyl-CoA hydro-lyase (rxn06216_c), EC 4.2.1.-, 4.2.1.134, 4.2.1.17
   (S)-3-Hydroxyacyl-CoA ⇌ trans-2-Enoyl-CoA + H2O  (cytosol)
   Genes: dex:HWD60_13890

7. Enoyl-Coa Hydratase (C16:0) (rxn34733_c), EC 4.2.1.17, 4.2.1.74
   (S)-3-Hydroxyhexadecanoyl-CoA ⇌ (2E)-Hexadecenoyl-CoA + H2O  (cytosol)
   Genes: dex:HWD60_13890